AGORA 1.03 Hafnia alvei ATCC 51873: ROS detoxification
Organism: Hafnia alvei ATCC 51873
3 reactions and 4 genes.

1. Superoxide Dismutase, EC 1.15.1.1
   2 H+ + 2 superoxide → Hydrogen peroxide + O2  (cytosol)
   Genes: ((g.23113.CDS.962)) or ((g.23113.CDS.3810))

2. hydrogen peroxide reductase (thioredoxin), EC 1.11.1.15, 1.11.1.16
   Hydrogen peroxide + Reduced thioredoxin → 2 H2O + Oxidized thioredoxin  (cytosol)
   Genes: g.23113.CDS.642

3. Hydrogen-Peroxide:Hydrogen-Peroxide Oxidoreductase Ec:1.11.1.6
   2 Hydrogen peroxide → 2 H2O + O2  (cytosol)
   Genes: ((g.23113.CDS.1075)) or ((g.23113.CDS.1075))

Genes: g.23113.CDS.962, g.23113.CDS.3810, g.23113.CDS.642, g.23113.CDS.1075